A KEGG organism pathway
Organism: Vibrio aestuarianus 08_114_4T3 (Prokaryotes > Bacteria > other Gammaproteobacteria > Vibrionales)
Projected from a reference pathway through KEGG orthologs, so not all of it need apply to this organism.
Only part of this genome's gene assignments is listed here.

Reactions:
- Acetaldehyde => Acetyl-CoA. Acetaldehyde + CoA + NAD+ <=> Acetyl-CoA + NADH + H+ (R00228, EC 1.2.1.10). Catalysed by acetaldehyde dehydrogenase / alcohol dehydrogenase: adhE (MCL31_11845).
- 1-Hydroxymethylnaphthalene => 1-Naphthaldehyde. 1-Hydroxymethylnaphthalene + NAD+ <=> 1-Naphthaldehyde + NADH + H+ (R06917, EC 1.1.1.1). Catalysed by acetaldehyde dehydrogenase / alcohol dehydrogenase: adhE.
- (2-Naphthyl)methanol => 2-Naphthaldehyde. (2-Naphthyl)methanol + NAD+ <=> 2-Naphthaldehyde + NADH + H+ (R06927, EC 1.1.1.1). Catalysed by acetaldehyde dehydrogenase / alcohol dehydrogenase: adhE.

This pathway is Degradation of aromatic compounds - Vibrio aestuarianus 08_114_4T3.
KEGG pathway vaes01220
Class: Pathway map
